One subsystem of SRR9220717.asm1 (Gibbons-Lab/2021_microbiome_course_data), a genome-scale metabolic model of an organism or community that the file does not name: 3 reactions and 4 genes.
The model file names no subsystems; reactions are grouped by the subsystem or pathway that their identifiers have in BiGG, VMH, KEGG or MetaCyc, so a group may be only a fragment of its pathway.

1. BUTCT2
   Acetoacetate + Butanoyl-CoA -> Acetoacetyl-CoA + Butyrate (n-C4:0)  (cytosol)
   Genes: k141_138_154 and k141_138_155

2. GCDH
   Glutaryl-CoA mitochondria <-> Crotonoyl-CoA + CO2 + H+  (cytosol)
   Genes: k141_173_6

3. OGDE1
   2 Oxoadipate + Lipoamide + H+ -> S-Glutaryldihydrolipoamide + CO2  (cytosol)
   Genes: k141_212_27

Genes: k141_138_154, k141_138_155, k141_173_6, k141_212_27

Subsystem: Lysine degradation